One subsystem of bin50.mdl (vicru93/Community-scale-metabolic-modelling-in-AD), a genome-scale metabolic model of an organism or community that the file does not name: 3 reactions and 4 genes.
The model file names no subsystems; reactions are grouped by the subsystem or pathway that their identifiers have in BiGG, VMH, KEGG or MetaCyc, so a group may be only a fragment of its pathway.

reaction | equation | compartment | EC | gene rule | PMID
UDP-N-acetylmuramate:L-alanine ligase (ADP-forming) | ATP + L-Alanine + UDP-MurNAc -> ADP + Phosphate + H+ + UDP-N-acetylmuramoyl-L-alanine | cytosol | 6.3.2.8 | bin50.fa_assembly.RAST.CDS.32_mRNA and bin50.fa_assembly.RAST.CDS.32 | -
UDP-N-acetylmuramoyl-L-alanine:D-glutamate ligase(ADP-forming) | ATP + D-Glutamate + UDP-N-acetylmuramoyl-L-alanine -> ADP + Phosphate + H+ + UDP-N-acetylmuramoyl-L-alanyl-D-glutamate | cytosol | 6.3.2.9 | bin50.fa_assembly.RAST.CDS.29_mRNA and bin50.fa_assembly.RAST.CDS.29 | -
glutamate racemase | L-Glutamate -> D-Glutamate | cytosol | 5.1.1.3 | - | -

Genes: bin50.fa_assembly.RAST.CDS.32_mRNA, bin50.fa_assembly.RAST.CDS.32, bin50.fa_assembly.RAST.CDS.29_mRNA, bin50.fa_assembly.RAST.CDS.29

Subsystem: D-Glutamine and D-glutamate metabolism